Pentose Phosphate Pathway in an organism or community that the file does not name
Subsystem of iLF82_1304 (pascalaldo/bigg_models_data), a genome-scale metabolic model of an organism or community that the file does not name. It holds 12 reactions and 13 genes.

1. glucose 6-phosphate dehydrogenase, EC 1.1.1.363, 1.1.1.49
   D-Glucose 6-phosphate + NADP+ <-> NADPH + H+ + 6-phospho-D-glucono-1,5-lactone  (cytosol)
   Genes: LF82_3733

2. 6-phosphogluconolactonase, EC 3.1.1.31
   H2O + 6-phospho-D-glucono-1,5-lactone -> 6-Phospho-D-gluconate + H+  (cytosol)
   Genes: LF82_1631

3. 6-phosphogluconate dehydratase, EC 4.2.1.12
   6-Phospho-D-gluconate -> 2-Dehydro-3-deoxy-D-gluconate 6-phosphate + H2O  (cytosol)
   Genes: LF82_0547

4. 2-dehydro-3-deoxy-phosphogluconate aldolase, EC 4.1.2.14, 4.1.2.55
   2-Dehydro-3-deoxy-D-gluconate 6-phosphate -> Glyceraldehyde 3-phosphate + Pyruvate  (cytosol)
   Genes: LF82_0546

5. transaldolase, EC 2.2.1.2
   Glyceraldehyde 3-phosphate + Sedoheptulose 7-phosphate <-> D-Erythrose 4-phosphate + D-Fructose 6-phosphate  (cytosol)
   Genes: LF82_2215 or LF82_2216

6. Sedoheptulose 1,7-bisphosphate D-glyceraldehyde-3-phosphate-lyase, EC 4.1.2, 4.1.2.13
   Sedoheptulose 1,7-bisphosphate <-> D-Erythrose 4-phosphate + Dihydroxyacetone phosphate  (cytosol)
   Genes: LF82_0623

7. transketolase, EC 2.2.1.1
   D-Xylulose 5-phosphate + D-Erythrose 4-phosphate <-> D-Fructose 6-phosphate + Glyceraldehyde 3-phosphate  (cytosol)
   Genes: LF82_2271

8. transketolase, EC 2.2.1.1
   alpha-D-Ribose 5-phosphate + D-Xylulose 5-phosphate <-> Sedoheptulose 7-phosphate + Glyceraldehyde 3-phosphate  (cytosol)
   Genes: LF82_2271

9. phosphofructokinase (s7p), EC 2.7.1, 2.7.1.11
   Sedoheptulose 7-phosphate + ATP -> Sedoheptulose 1,7-bisphosphate + H+ + ADP  (cytosol)
   Genes: LF82_1619

10. phosphogluconate dehydrogenase, EC 1.1.1.351, 1.1.1.44
   6-Phospho-D-gluconate + NADP+ -> CO2 + D-Ribulose 5-phosphate + NADPH  (cytosol)
   Genes: LF82_0905

11. ribulose 5-phosphate 3-epimerase, EC 5.1.3.1
   D-Ribulose 5-phosphate <-> D-Xylulose 5-phosphate  (cytosol)
   Genes: LF82_1920

12. ribose-5-phosphate isomerase, EC 5.3.1.6
   alpha-D-Ribose 5-phosphate <-> D-Ribulose 5-phosphate  (cytosol)
   Genes: LF82_1922 or LF82_1923